One subsystem of output_orthofinder_from_HS (PaulineGHG/aucomana), a genome-scale metabolic model of an organism or community that the file does not name: 4 reactions and 4 genes.

- a 5,10-methylenetetrahydrofolate + H2O + 3-methyl-2-oxobutanoate <-> 2-dehydropantoate + a tetrahydrofolate in the cytosol. 3-methyl-2-oxobutanoate hydroxymethyltransferase, encoded by c0165.
- H+ + 2-dehydropantoate + NADPH -> (R)-pantoate + NADP+ in the cytosol. 2-dehydropantoate 2-reductase, encoded by c0536.
- β-alanine + ATP + (R)-pantoate -> H+ + (R)-pantothenate + diphosphate + AMP in the cytosol. pantoate--beta-alanine ligase, encoded by c0164.
- (R)-pantothenate + ATP -> H+ + (R)-4'-phosphopantothenate + ADP in the cytosol. pantothenate kinase, encoded by c4933.

Subsystem: phosphopantothenate biosynthesis I